Tryptophan metabolism in Bifidobacterium longum subsp longum 35B
Subsystem of AGORA2 Bifidobacterium longum subsp longum 35B, a genome-scale metabolic model of Bifidobacterium longum subsp longum 35B, version 2.01. It holds 13 reactions and 15 genes.

1. 5-Hydroxy-L-Tryptophan Decarboxy-Lyase, EC 4.1.1.28
   5-hydroxy-L-tryptophan + proton → Carbon dioxide + Serotonin  (cytosol)
   Genes: HMPREF1314_RS08075 or WP_007056839.1
   MetaNetX MNXR95078

2. 5-Hydroxykynurenamine Decarboxy-Lyase, EC 4.1.1.28
   5-hydroxykynurenine + proton → 5-Hydroxykynurenamine + Carbon dioxide  (cytosol)
   Genes: HMPREF1314_RS08075 or WP_007056839.1
   MetaNetX MNXR279

3. anthranilate synthase, EC 4.1.3.27
   chorismate + L-glutamine → anthranilate + L-glutamate + proton + Pyruvate  (cytosol)
   Genes: 1161904.3.133_1.peg or 1161904.3.393_2.peg
   MetaNetX MNXR32743

4. anthranilate phosphoribosyltransferase, EC 2.4.2.18
   anthranilate + 5-Phospho-alpha-D-ribose 1-diphosphate → Diphosphate + N-(5-Phospho-D-ribosyl)anthranilate  (cytosol)
   Genes: 1161904.3.1720_5.peg
   MetaNetX MNXR68365

5. phosphoribosylanthranilate isomerase, EC 5.3.1.24
   N-(5-Phospho-D-ribosyl)anthranilate ⇌ 1-(2-Carboxyphenylamino)-1-deoxy-D-ribulose 5-phosphate  (cytosol)
   Genes: 1161904.3.2042_7.peg or 1161904.3.907_6.peg
   MetaNetX MNXR4422

6. indole-3-glycerol-phosphate synthase, EC 4.1.1.48
   1-(2-Carboxyphenylamino)-1-deoxy-D-ribulose 5-phosphate + proton → C-(3-Indolyl)-glycerol 3-phosphate + Carbon dioxide + Water  (cytosol)
   Genes: 1161904.3.740_9_11.peg
   MetaNetX MNXR3091

7. tryptophan synthase (indoleglycerol phosphate), EC 4.2.1.20
   C-(3-Indolyl)-glycerol 3-phosphate + L-serine → Glyceraldehyde 3-phosphate + Water + L-tryptophan  (cytosol)
   Genes: 1161904.3.740_9_11.peg or 1161904.3.741_10.peg
   MetaNetX MNXR7565

8. (1S,2R)-1-C-(indol-3-yl)glycerol 3-phosphate, EC 4.2.1.20
   C-(3-Indolyl)-glycerol 3-phosphate ⇌ Glyceraldehyde 3-phosphate + Indole  (cytosol)
   Genes: HMPREF1314_RS06540 and HMPREF1314_RS06535
   MetaNetX MNXR9546

9. tryptophan synthase (indole), EC 4.2.1.122, 4.2.1.20
   Indole + L-serine → Water + L-tryptophan  (cytosol)
   Genes: HMPREF1314_RS06540 and HMPREF1314_RS06535

10. L-Tryptophan Decarboxy-Lyase, EC 4.1.1.28
   proton + L-tryptophan → Carbon dioxide + Tryptamine  (cytosol)
   Genes: HMPREF1314_RS08075 or WP_007056839.1
   Rhea 30342; KEGG R00685; MetaNetX MNXR101250

11. anthranilate synthase 2, EC 4.1.3.27
   chorismate + Ammonium → anthranilate + Water + proton + Pyruvate  (cytosol)
   Genes: HMPREF1314_RS08140 and HMPREF1314_RS09415
   MetaNetX MNXR81688

12. 5-(2-Formylethyl)-4,6-dihydroxypicolinate: NADP+ Oxidoreductase
   5-(beta-Formylethyl)-4,6-dihydroxypicolinate + Water + Nicotinamide adenine dinucleotide phosphate ⇌ 5-(beta-Carboxyethyl)-4,6-dihydroxypicolinate + 2 proton + Nicotinamide adenine dinucleotide phosphate - reduced  (cytosol)
   Genes: WP_007051614.1 or HMPREF1314_RS02405

13. 5-(2-Formylethyl)-4,6-dihydroxypicolinate: NAD+ Oxidoreductase
   5-(beta-Formylethyl)-4,6-dihydroxypicolinate + Water + Nicotinamide adenine dinucleotide ⇌ 5-(beta-Carboxyethyl)-4,6-dihydroxypicolinate + 2 proton + Nicotinamide adenine dinucleotide - reduced  (cytosol)
   Genes: HMPREF1314_RS02405 or WP_007051614.1

Genes: HMPREF1314_RS08075, WP_007056839.1, 1161904.3.1720_5.peg, 1161904.3.133_1.peg, 1161904.3.393_2.peg, HMPREF1314_RS08140, HMPREF1314_RS09415, WP_007051614.1, HMPREF1314_RS02405, 1161904.3.740_9_11.peg, 1161904.3.2042_7.peg, 1161904.3.907_6.peg, 1161904.3.741_10.peg, HMPREF1314_RS06540, HMPREF1314_RS06535